AGORA 1.03 Pediococcus acidilactici 7_4: Fructose and mannose metabolism
Organism: Pediococcus acidilactici 7_4
10 reactions and 13 genes.

- D-Fructose 1-phosphate <-> Dihydroxyacetone phosphate + D-Glyceraldehyde in the cytosol. D-Fructose 1-Phosphate D-Glyceraldehyde-3-Phosphate-Lyase (EC 4.1.2.13), encoded by 563194.3.peg.1298 or 563194.3.peg.1826.
- L-Rhamnulose 1-phosphate <-> Dihydroxyacetone phosphate + (S)-lactaldehyde in the cytosol. Rhamnulose-1-phosphate aldolase (EC 4.1.2.19), encoded by 563194.3.peg.741.
- L-fucose <-> L-fuculose in the cytosol. L-fucose isomerase (EC 5.3.1.3), encoded by 563194.3.peg.761.
- D-Mannose 1-phosphate <-> D-Mannose 6-phosphate in the cytosol. Phosphomannomutase (EC 5.4.2.8), encoded by 563194.3.peg.931.
- D-Mannose 6-phosphate <-> D-Fructose 6-phosphate in the cytosol. Mannose-6-Phosphate Isomerase (EC 5.3.1.8), encoded by 563194.3.peg.1283.
- D-Fructose 6-phosphate + phosphate -> Acetyl phosphate + D-Erythrose 4-phosphate + H2O in the cytosol. D-Fructose-6-phosphate D-erythrose-4-phosphate-lyase, encoded by 563194.3.peg.1034.
- L-Rhamnose <-> L-Rhamnulose in the cytosol. L-rhamnose isomerase (EC 5.3.1.14), encoded by 563194.3.peg.742.
- ATP + L-Rhamnulose -> ADP + H+ + L-Rhamnulose 1-phosphate in the cytosol. rhamnulokinase (EC 2.7.1.5), encoded by 563194.3.peg.744 or 563194.3.peg.760.
- D-glucose <-> D-Fructose in the cytosol. xylose isomerase (EC 5.3.1.5), encoded by 563194.3.peg.1816 or 563194.3.peg.200.
- ATP + D-Fructose -> ADP + D-Fructose 6-phosphate + H+ in the cytosol. Hexokinase (D-Fructose:ATP) (EC 2.7.1.1, 2.7.1.4), encoded by 563194.3.peg.1030.

Genes: 563194.3.peg.1034, 563194.3.peg.1298, 563194.3.peg.1826, 563194.3.peg.761, 563194.3.peg.1030, 563194.3.peg.1283, 563194.3.peg.931, 563194.3.peg.742, 563194.3.peg.744, 563194.3.peg.760, 563194.3.peg.741, 563194.3.peg.1816, 563194.3.peg.200